Sphingolipid metabolism - Bifidobacterium longum DJO10A
KEGG pathway blj00600
Organism: Bifidobacterium longum DJO10A (Prokaryotes > Bacteria > Actinomycetota > Bifidobacterium)
The steps and any description are KEGG's general ones. This genome's genes are matched to them by orthology.
Class: Metabolism > Lipid metabolism

[Reactions]
  Digalactosylceramide => Galactosylceramide. Digalactosylceramide + H2O <=> Galactosylceramide + D-Galactose (R04019, EC 3.2.1.22). Catalysed by alpha-galactosidase: galA1 (BLD_1483).
  Lactosylceramide => Glucosylceramide. Lactosylceramide + H2O <=> Glucosylceramide + D-Galactose (R03355, EC 3.2.1.23). Catalysed by beta-galactosidase: lacZ1 (BLD_0729).
  alpha-D-Galactosyl-(1->4)-beta-D-galactosyl-(1->4)-beta-D-glucosyl-(1<->1)-ceramide => Lactosylceramide. alpha-D-Galactosyl-(1->4)-beta-D-galactosyl-(1->4)-beta-D-glucosyl-(1<->1)-ceramide + H2O <=> D-Galactose + Lactosylceramide (R03618, EC 3.2.1.22). Catalysed by alpha-galactosidase: galA1.
